Benzoxazinoid biosynthesis in Streptococcus thermophilus (strain ATCC BAA-250 / LMG 18311)
Subsystem of Path2Models BMID000000141855, a genome-scale metabolic model of Streptococcus thermophilus (strain ATCC BAA-250 / LMG 18311). It holds 1 reaction and 3 genes.
The model assigns no subsystems; reactions are grouped by the KEGG pathway of their KEGG reaction, so a group may be only a fragment of its pathway. Arrows are two-way because the pipeline did not curate directions.

reaction | equation | compartment | EC | gene rule | PMID
MNXR5141_i: (1S,2R)-1-C-(indol-3-yl)glycerol 3-phosphate D-glyceraldehyde-3-phosphate-lyase | indole + D-glyceraldehyde 3-phosphate <=> (1S,2R)-1-C-(indol-3-yl)glycerol 3-phosphate(2-) | intracellular | 4.1.2.8, 4.2.1.20 | stu1587 or MetaCyc_GI6K_1533_MONOMER or MetaCyc_GI6K_1534_MONOMER | -